# Cardiolipin Biosynthesis CL(18:0/18:1(11Z)/18:0/22:5(7Z,10Z,13Z,16Z,19Z)) (SMP0078306, PW079322)

Organism: Bos taurus
Category: Metabolite Pathway / Metabolic
Propagated by homology from SMP0028108

## Description
Cardiolipin (CL) is an important component of the inner mitochondrial membrane where it constitutes about 20% of the total lipid composition. It is essential for the optimal function of numerous enzymes that are involved in mitochondrial energy metabolism. (Wikipedia) Cardiolipin biosynthesis occurs mainly in the mitochondria, but there also exists an alternative synthesis route for CDP-diacylglycerol that takes place in the endoplasmic reticulum. This second route may supplement this pathway. All membrane-localized enzymes are coloured dark green in the image. First, dihydroxyacetone phosphate (or glycerone phosphate) from glycolysis is used by the cytosolic enzyme glycerol-3-phosphate dehydrogenase [NAD(+)] to synthesize sn-glycerol 3-phosphate. Second, the mitochondrial outer membrane enzyme glycerol-3-phosphate acyltransferase esterifies an acyl-group to the sn-1 position of sn-glycerol 3-phosphate to form 1-acyl-sn-glycerol 3-phosphate (lysophosphatidic acid or LPA). Third, the enzyme 1-acyl-sn-glycerol-3-phosphate acyltransferase converts LPA into phosphatidic acid (PA or 1,2-diacyl-sn-glycerol 3-phosphate) by esterifying an acyl-group to the sn-2 position of the glycerol backbone. PA is then transferred to the inner mitochondrial membrane to continue cardiolipin synthesis. Fourth, magnesium-dependent phosphatidate cytidylyltransferase catalyzes the conversion of PA into CDP-diacylglycerol. Fifth, CDP-diacylglycerol--glycerol-3-phosphate 3-phosphatidyltransferase synthesizes phosphatidylglycerophosphate (PGP). Sixth, phosphatidylglycerophosphatase and protein-tyrosine phosphatase dephosphorylates PGP to form phosphatidylglycerol (PG). Last, cardiolipin synthase catalyzes the synthesis of cardiolipin by transferring a phosphatidyl group from a second CDP-diacylglycerol to PG. It requires a divalent metal cation cofactor.

## Proteins
Glycerol-3-phosphate dehydrogenase [NAD(+)], cytoplasmic (GPD1, Q5EA88); Phosphatidate cytidylyltransferase 2 (CDS2, A0JNC1); Dihydroxyacetone phosphate acyltransferase (GNPAT, A4IF87); CDP-diacylglycerol--glycerol-3-phosphate 3-phosphatidyltransferase, mitochondrial (PGS1, Q2KJ28); CRLS1 protein (CRLS1, A5PJS7); Protein tyrosine phosphatase, mitochondrial 1 (PTPMT1, Q2NKZ7); 1-acyl-sn-glycerol-3-phosphate acyltransferase delta (AGPAT4, Q5E9R2)

## Metabolites
CDP-DG(18:0/18:1(11Z)); CDP-DG(18:0/22:5(7Z,10Z,13Z,16Z,19Z)); CL(18:0/18:1(11Z)/18:0/22:5(7Z,10Z,13Z,16Z,19Z)); Coenzyme A; Cytidine monophosphate; Cytidine triphosphate; Dihydroxyacetone phosphate; Glycerol 3-phosphate; Hydrogen Ion; LPA(18:0/0:0); NAD; NADH; PA(18:0/18:1(11Z)); PG(18:0/18:1(11Z)); PGP(18:0/18:1(11Z)); Phosphate; Pyrophosphate; Stearoyl-CoA; Water; cis-Vaccenoyl-CoA

## Reactions
1. NADH + Dihydroxyacetone phosphate + Hydrogen Ion => NAD + Glycerol 3-phosphate; enzyme: Glycerol-3-phosphate dehydrogenase [NAD(+)], cytoplasmic (GPD1)
2. Stearoyl-CoA + Glycerol 3-phosphate => Coenzyme A + LPA(18:0/0:0); enzyme: Dihydroxyacetone phosphate acyltransferase (GNPAT)
3. LPA(18:0/0:0) + cis-Vaccenoyl-CoA => Coenzyme A + PA(18:0/18:1(11Z)); enzyme: 1-acyl-sn-glycerol-3-phosphate acyltransferase delta (AGPAT4)
4. Transport: PA(18:0/18:1(11Z)) [Mitochondrial Outer Membrane] => PA(18:0/18:1(11Z)) [Mitochondrial Inner Membrane]
5. Cytidine triphosphate + PA(18:0/18:1(11Z)) => CDP-DG(18:0/18:1(11Z)) + Pyrophosphate; enzyme: Phosphatidate cytidylyltransferase 2 (CDS2); EC 2.7.7.41
6. CDP-DG(18:0/18:1(11Z)) + Glycerol 3-phosphate => Cytidine monophosphate + PGP(18:0/18:1(11Z)); enzyme: CDP-diacylglycerol--glycerol-3-phosphate 3-phosphatidyltransferase, mitochondrial (PGS1); EC 2.7.8.5
7. Water + PGP(18:0/18:1(11Z)) => PG(18:0/18:1(11Z)) + Phosphate; enzyme: Protein tyrosine phosphatase, mitochondrial 1 (PTPMT1)
8. PG(18:0/18:1(11Z)) + CDP-DG(18:0/22:5(7Z,10Z,13Z,16Z,19Z)) => Cytidine monophosphate + CL(18:0/18:1(11Z)/18:0/22:5(7Z,10Z,13Z,16Z,19Z)); enzyme: CRLS1 protein (CRLS1)

## Linked pathways
Glycolysis via Dihydroxyacetone phosphate

## References
PMID 22409430, PMID 16305752, PMID 19393038